One subsystem of AGORA2 Staphylococcus aureus M1015, a genome-scale metabolic model of Staphylococcus aureus M1015, version 2.01: 20 reactions and 19 genes.

- ATP + 2-deoxy-D-ribose → 2-deoxy-D-ribose 5-phosphate(2-) + ADP + H+ in the cytosol. Deoxyribokinase (EC 2.7.1.15), encoded by U55_RS05290.
- 2-deoxy-D-ribose 5-phosphate(2-) ⇌ Acetaldehyde + Glyceraldehyde 3-phosphate in the cytosol. 2-Deoxy-D-ribose-5-phosphate acetaldehyde-lyase (EC 4.1.2.4), encoded by U55_RS15025 or U55_RS04655.
- Glyceraldehyde 3-phosphate + Sedoheptulose 7-phosphate ⇌ D-Erythrose 4-phosphate + D-Fructose 6-phosphate in the cytosol. Transaldolase (EC 2.2.1.2), encoded by 1158709.3.1882_41.peg.
- Sedoheptulose 1,7-bisphosphate ⇌ Dihydroxyacetone phosphate + D-Erythrose 4-phosphate in the cytosol. Sedoheptulose 1,7-bisphosphate D-glyceraldehyde-3-phosphate-lyase (EC 4.1.2.13), encoded by U55_RS14965 or U55_RS17315.
- D-Erythrose 4-phosphate + D-xylulose 5-phosphate(2-) ⇌ D-Fructose 6-phosphate + Glyceraldehyde 3-phosphate in the cytosol. Transketolase (EC 2.2.1.1), encoded by 1158709.3.1387_42.peg.
- alpha-D-Ribose 5-phosphate + D-xylulose 5-phosphate(2-) ⇌ Glyceraldehyde 3-phosphate + Sedoheptulose 7-phosphate in the cytosol. Transketolase (EC 2.2.1.1), encoded by 1158709.3.1387_42.peg.
- ATP + Sedoheptulose 7-phosphate → ADP + H+ + Sedoheptulose 1,7-bisphosphate in the cytosol. ATPSedoheptulose 7-phosphate 1-phosphotransferase (EC 2.7.1.11), encoded by U55_RS13095.
- 2-Deoxy-D-ribose 1-phosphate ⇌ 2-deoxy-D-ribose 5-phosphate(2-) in the cytosol. 2-Deoxy-D-Ribose 1-Phosphate 1, 5-Phosphomutase Ec:5.4.2.7, encoded by U55_RS04660.
- D-Glucose 6-phosphate + NADP+ → 6-phospho-D-glucono-1,5-lactone + H+ + NADPH in the cytosol. glucose 6-phosphate dehydrogenase, encoded by U55_RS12165.
- 6-phospho-D-glucono-1,5-lactone + H2O → 6-Phospho-D-gluconate + H+ in the cytosol. 6-Phosphogluconolactonase (EC 3.1.1.31), encoded by 1158709.3.2025_32.peg.
- 6-Phospho-D-gluconate + NADP+ → CO2 + NADPH + D-ribulose 5-phosphate(2-) in the cytosol. Phosphogluconate Dehydrogenase (EC 1.1.1.351, 1.1.1.44), encoded by 1158709.3.1618_18.peg.
- D-ribulose 5-phosphate(2-) ⇌ D-xylulose 5-phosphate(2-) in the cytosol. Ribulose 5-Phosphate 3-Epimerase (EC 5.1.3.1), encoded by U55_RS10455.
- alpha-D-Ribose 5-phosphate ⇌ D-ribulose 5-phosphate(2-) in the cytosol. Ribose-5-Phosphate Isomerase (EC 5.3.1.6), encoded by U55_RS16000.
- ATP + D-gluconate → 6-Phospho-D-gluconate + ADP + H+ in the cytosol. gluconokinase (EC 2.7.1.12), encoded by U55_RS16815.
- alpha-D-Ribose 1-phosphate ⇌ alpha-D-Ribose 5-phosphate in the cytosol. Phosphopentomutase (EC 5.4.2.-, 5.4.2.2, 5.4.2.7), encoded by U55_RS04660.
- ATP + alpha-D-Ribose 5-phosphate ⇌ AMP + H+ + 5-Phospho-alpha-D-ribose 1-diphosphate in the cytosol. Phosphoribosylpyrophosphate Synthetase (EC 2.7.6.1), encoded by U55_RS06945.
- ATP + D-ribose → ADP + H+ + alpha-D-Ribose 5-phosphate in the cytosol. Ribokinase (EC 2.7.1.15), encoded by U55_RS05290.
- ATP + D-ribulose → ADP + H+ + D-ribulose 5-phosphate(2-) in the cytosol. D-Ribulokinase (EC 2.7.1.47), encoded by U55_RS07270.
- ATP + L-Ribulose → ADP + H+ + L-Ribulose 5-phosphate in the cytosol. L-ribulokinase (L-ribulose) (EC 2.7.1.16), encoded by U55_RS07270.
- NAD+ + xylitol ⇌ H+ + NADH + D-xylulose in the cytosol. Xylitol Dehydrogenase (D-Xyulose-Forming) (EC 1.1.1.9), encoded by U55_RS05210 or U55_RS05230.

Subsystem: Pentose phosphate pathway